bin32.mdl (vicru93/Community-scale-metabolic-modelling-in-AD): Cell Envelope Biosynthesis
Organism: an organism or community that the file does not name
4 reactions and 4 genes.
The model file names no subsystems; reactions are grouped by the subsystem or pathway that their identifiers have in BiGG, VMH, KEGG or MetaCyc, so a group may be only a fragment of its pathway.

- ATP + ACP + hexadecenoate → PPi + AMP + 2 H+ + Hexadecenoyl-ACP in the cytosol. acyl-[acyl-carrier-protein] synthetase  (n-C16:1) (EC 6.2.1.20), encoded by bin32_SPAdes_re-assembly_contigs.fa_assembly.RAST.CDS.1261_mRNA and bin32_SPAdes_re-assembly_contigs.fa_assembly.RAST.CDS.1934_mRNA and bin32_SPAdes_re-assembly_contigs.fa_assembly.RAST.CDS.1934 and bin32_SPAdes_re-assembly_contigs.fa_assembly.RAST.CDS.1261. MetaNetX MNXR135718.
- ATP + ddca + ACP → PPi + AMP + H+ + Dodecanoyl-ACP in the cytosol. laurate-[acyl-carrier-protein] ligase (EC 6.2.1.20), encoded by bin32_SPAdes_re-assembly_contigs.fa_assembly.RAST.CDS.1261_mRNA and bin32_SPAdes_re-assembly_contigs.fa_assembly.RAST.CDS.1934_mRNA and bin32_SPAdes_re-assembly_contigs.fa_assembly.RAST.CDS.1934 and bin32_SPAdes_re-assembly_contigs.fa_assembly.RAST.CDS.1261. MetaNetX MNXR117984.
- ATP + ACP + tetradecenoate → PPi + AMP + 2 H+ + Tetradecenoyl-ACP in the cytosol. acyl-[acyl-carrier-protein] synthetase  (n-C14:1) (EC 6.2.1.20), encoded by bin32_SPAdes_re-assembly_contigs.fa_assembly.RAST.CDS.1261_mRNA and bin32_SPAdes_re-assembly_contigs.fa_assembly.RAST.CDS.1934_mRNA and bin32_SPAdes_re-assembly_contigs.fa_assembly.RAST.CDS.1934 and bin32_SPAdes_re-assembly_contigs.fa_assembly.RAST.CDS.1261. MetaNetX MNXR135716.
- H2O + Decanoyl-CoA → CoA + H+ + Decanoate in the cytosol. decanoyl-CoA hydrolase (EC 3.1.2.2), no gene assigned. MetaNetX MNXR122908.

Genes: bin32_SPAdes_re-assembly_contigs.fa_assembly.RAST.CDS.1261_mRNA, bin32_SPAdes_re-assembly_contigs.fa_assembly.RAST.CDS.1934_mRNA, bin32_SPAdes_re-assembly_contigs.fa_assembly.RAST.CDS.1934, bin32_SPAdes_re-assembly_contigs.fa_assembly.RAST.CDS.1261